Path2Models BMID000000141948: D-Glutamine and D-glutamate metabolism
Organism: Methylovorus sp. (strain SIP3-4)
6 reactions and 16 genes.
The model assigns no subsystems; reactions are grouped by the KEGG pathway of their KEGG reaction, so a group may be only a fragment of its pathway. Arrows are two-way because the pipeline did not curate directions.

- H(+) + ADP + phosphate + UDP-N-acetylmuramoyl-L-alanyl-D-glutamate(4-) <-> UDP-N-acetylmuramoyl-L-alaninate(3-) + ATP + D-glutamate in the intracellular. UDP-N-acetylmuramoyl-L-alanine:D-glutamate ligase(ADP-forming) (EC 6.3.2.9), encoded by Msip34_0458 or MetaCyc_GHXQ_472_MONOMER.
- L-glutamate <-> D-glutamate in the intracellular. glutamate racemase (EC 5.1.1.3), encoded by Msip34_2146 or MetaCyc_GHXQ_2192_MONOMER.
- H(+) + UDP-N-acetylmuramoyl-L-alaninate(3-) + ADP + phosphate <-> ATP + L-alanine zwitterion + UDP-N-acetyl-alpha-D-muramate in the intracellular. UDP-N-acetylmuramate:L-alanine ligase (ADP-forming) (EC 6.3.2.8), encoded by Msip34_0461 or MetaCyc_GHXQ_475_MONOMER.
- H2O + L-glutamine zwitterion <-> NH4(+) + L-glutamate in the intracellular. L-Glutamine amidohydrolase (EC 1.4.1.13, 1.4.7.1, 3.5.1.2, 3.5.1.38, 4.3.3.6, 6.3.5.4, 6.3.5.5), encoded by Msip34_0949 or Msip34_2424 or Msip34_2492 or MetaCyc_GHXQ_1921_MONOMER or MetaCyc_GHXQ_1922_MONOMER or MetaCyc_GHXQ_2473_MONOMER or MetaCyc_GHXQ_2859_MONOMER.
- H2O + NAD(+) + L-glutamate <-> H(+) + NADH(2-) + NH4(+) + 2-oxoglutarate in the intracellular. L-glutamate:NAD+ oxidoreductase (deaminating) (EC 1.4.1.2, 1.4.1.3, 1.4.1.4), encoded by Msip34_1261 or Msip34_2803 or Msip34_2804.
- H2O + NADP(+) + L-glutamate <-> H(+) + NH4(+) + 2-oxoglutarate + NADPH in the intracellular. L-Glutamate:NADP+ oxidoreductase (deaminating) (EC 1.4.1.13, 1.4.1.2, 1.4.1.3, 1.4.1.4), encoded by Msip34_1261 or Msip34_2803 or Msip34_2804 or MetaCyc_GHXQ_2859_MONOMER.

Genes: Msip34_0461, MetaCyc_GHXQ_475_MONOMER, Msip34_0458, MetaCyc_GHXQ_472_MONOMER, Msip34_2146, MetaCyc_GHXQ_2192_MONOMER, Msip34_0949, Msip34_2424, Msip34_2492, MetaCyc_GHXQ_1921_MONOMER, MetaCyc_GHXQ_1922_MONOMER, MetaCyc_GHXQ_2473_MONOMER, MetaCyc_GHXQ_2859_MONOMER, Msip34_1261, Msip34_2803, Msip34_2804